Sesquiterpenoid and triterpenoid biosynthesis - Afipia carboxidovorans OM5 (Goettingen)
KEGG pathway ocg00909
Organism: Afipia carboxidovorans OM5 (Goettingen) (Prokaryotes > Bacteria > Alphaproteobacteria > Afipia)
Projected from a reference pathway through KEGG orthologs, so not all of it need apply to this organism.
Class: Metabolism > Metabolism of terpenoids and polyketides

Sesquiterpenoids (C15 terpenoids) are a group of terpenoids consisting of three isoprene units. They are derive from farnesyl diphosphate (FPP) and can be cyclized to produce various skeletal structures. Sesquiterpenoid biosynthesis begins with the loss of diphosphate from FPP under the action of sesquiterpene synthesis enzymes, generating an allylic cation that is highly susceptible to intramolecular attacks. Cyclization of the farnesyl cation may take place onto either of the remaining double bonds with the result that 6-, 10-, or 11-membered rings may be formed. Many sesquiterpenoids have been isolated from plants, fungi, marine organisms, and Streptomyces species. This map shows a few examples of acyclic and cyclic sesquiterpenoids.

## Reactions
* Squalene <=> Diploptene (R07322, EC 5.4.99.17). Catalysed by squalene-hopene/tetraprenyl-beta-curcumene cyclase: shc (OCA5_c13970).
* Squalene => Diplopterol. Squalene + H2O <=> Diplopterol (R07323, EC 4.2.1.129). Catalysed by squalene-hopene/tetraprenyl-beta-curcumene cyclase: shc.
